One subsystem of Path2Models BMID000000142650, a genome-scale metabolic model of Chlamydophila pneumoniae (strain LPCoLN): 9 reactions and 8 genes.
The model assigns no subsystems; reactions are grouped by the KEGG pathway of their KEGG reaction, so a group may be only a fragment of its pathway. Arrows are two-way because the pipeline did not curate directions.

reaction | equation | compartment | EC | gene rule | PMID
ATP:L-aspartate 4-phosphotransferase | ATP + L-aspartate(1-) <=> 4-phosphonato-L-aspartic acid(2-) + ADP | intracellular | 2.7.2.4 | CPK_ORF00476 | -
L-Aspartate-4-semialdehyde:NADP+ oxidoreductase (phosphorylating) | H(+) + 4-phosphonato-L-aspartic acid(2-) + NADPH <=> L-aspartate 4-semialdehyde + NADP(+) + phosphate | intracellular | 1.2.1.11 | CPK_ORF00475 | -
L-aspartate-4-semialdehyde hydro-lyase [adding pyruvate and cyclizing; (2S,4S)-4-hydroxy-2,3,4,5-tetrahydrodipicolinate-forming] | pyruvate + L-aspartate 4-semialdehyde <=> H(+) + H2O + (4S)-4-hydroxy-2,3,4,5-tetrahydro-(2S)-dipicolinate | intracellular | 4.3.3.-, 4.3.3.7 | CPK_ORF00477 | -
2,3,4,5-Tetrahydrodipicolinate:NADP+ oxidoreductase | H(+) + NADPH + (S)-2,3-dihydrodipicolinate <=> (S)-2,3,4,5-tetrahydrodipicolinate(2-) + NADP(+) | intracellular | 1.3.1.26 | CPK_ORF00474 | -
LL-2,6-diaminoheptanedioate:2-oxoglutarate aminotransferase | H(+) + H2O + (S)-2,3,4,5-tetrahydrodipicolinate(2-) + L-glutamate <=> 2-oxoglutarate + (2S,6S)-2,6-diaminopimelic acid dizwitterion | intracellular | 2.6.1.83 | CPK_ORF01011 | -
LL-2,6-Diaminoheptanedioate 2-epimerase | (2S,6S)-2,6-diaminopimelic acid dizwitterion <=> meso-2,6-diaminopimelic acid dizwitterion | intracellular | 5.1.1.7 | CPK_ORF01033 | -
UDP-N-acetylmuramoyl-L-alanyl-D-glutamate:(L)-meso-2,6-diaminoheptanedioate gamma-ligase (ADP-forming) | H(+) + UDP-N-acetylmuramoyl-L-alanyl-D-gamma-glutamyl-meso-2,6-diaminoheptanedioate(4-) + ADP + phosphate <=> ATP + meso-2,6-diaminopimelic acid dizwitterion + UDP-N-acetylmuramoyl-L-alanyl-D-glutamate(4-) | intracellular | 6.3.2.13 | CPK_ORF00927 | -
2,3,4,5-Tetrahydrodipicolinate:NAD+ oxidoreductase | H(+) + NADH(2-) + (S)-2,3-dihydrodipicolinate <=> (S)-2,3,4,5-tetrahydrodipicolinate(2-) + NAD(+) | intracellular | 1.3.1.26 | CPK_ORF00474 | -
UDP-N-acetylmuramoyl-L-alanyl-D-glutamyl-meso-2,6-diaminoheptanedioate:D-alanyl-D-alanine ligase(ADP-forming) | H(+) + UDP-N-acetylmuramoyl-L-alanyl-D-glutamyl-6-carboxy-L-lysyl-D-alanyl-D-alanine + ADP + phosphate <=> UDP-N-acetylmuramoyl-L-alanyl-D-gamma-glutamyl-meso-2,6-diaminoheptanedioate(4-) + ATP + D-alanyl-D-alanine | intracellular | 6.3.2.10, 6.3.2.15 | CPK_ORF00311 | -

Subsystem: Lysine biosynthesis